One subsystem of iexGF_MM_BT (opencobra/cobratoolbox), a genome-scale metabolic model of Bacteroides thetaiotaomicron VPI-5482: 9 reactions and 108 genes (part 2 of 3).

(continued) 100039108.2 and 11958.1 and 11950.2 and 18195.1 and 627998.1 and 57423.3 and 11957.3 or 11950.3 and 71679.1 and 228033.1 and 11958.1 and 11957.4 and 18195.1 and 627998.1 and 57423.3 or 11950.1 and 11957.1 and 71679.1 and 11958.1 and 18195.1 and 627998.1 and 57423.3 and 11951.2 or 71679.2 and 57423.1 and 11950.3 and 11958.1 and 18195.1 and 627998.1 and 11951.2 and 11957.3 or 11950.1 and 71679.1 and 11957.4 and 11958.1 and 18195.1 and 228033.2 and 627998.1 and 57423.3 or 71679.2 and 11957.2 and 57423.1 and 100039108.2 and 11958.1 and 11950.2 and 18195.1 and 627998.1 or 71679.2 and 11958.1 and 11957.4 and 11950.2 and 18195.1 and 57423.2 and 228033.2 and 627998.1 or 71679.2 and 11950.1 and 11957.5 and 11951.1 and 11958.1 and 18195.1 and 57423.2 and 627998.1 or 71679.2 and 11950.1 and 228033.1 and 11958.1 and 18195.1 and 627998.1 and 57423.3 and 11957.3 or 71679.2 and 11950.3 and 11957.5 and 100039108.2 and 11958.1 and 18195.1 and 627998.1 and 57423.3 or 57423.1 and 11950.1 and 71679.1 and 11951.1 and 11958.1 and 18195.1 and 627998.1 and 11957.3 or 71679.2 and 11951.1 and 11958.1 and 11950.2 and 18195.1 and 627998.1 and 57423.3 and 11957.3 or 11950.1 and 11957.1 and 71679.1 and 100039108.2 and 11958.1 and 18195.1 and 627998.1 and 57423.3 or 11950.1 and 71679.1 and 11958.1 and 18195.1 and 627998.1 and 57423.3 and 11951.2 and 11957.3 or 11950.3 and 71679.1 and 11958.1 and 18195.1 and 627998.1 and 228033.3 and 57423.3 and 11957.3 or 71679.2 and 11950.3 and 11958.1 and 11957.4 and 228033.2 and 18195.1 and 627998.1 and 57423.3 or 57423.1 and 71679.1 and 228033.1 and 11958.1 and 11950.2 and 18195.1 and 627998.1 and 11957.3 or 71679.2 and 11957.2 and 11950.3 and 228033.1 and 11958.1 and 18195.1 and 627998.1 and 57423.3 or 11950.1 and 71679.1 and 11957.5 and 100039108.2 and 11958.1 and 18195.1 and 627998.1 and 57423.3 or 100039108.1 and 57423.1 and 11950.1 and 71679.1 and 11958.1 and 18195.1 and 627998.1 and 11957.3 or 71679.1 and 11951.1 and 11958.1 and 11950.2 and 18195.1 and 627998.1 and 57423.3 and 11957.3 or 71679.2 and 11957.2 and 228033.1 and 11958.1 and 11950.2 and 18195.1 and 627998.1 and 57423.3 or 71679.2 and 11957.2 and 11950.3 and 100039108.2 and 11958.1 and 18195.1 and 627998.1 and 57423.3 or 11957.2 and 71679.2 and 57423.1 and 11950.1 and 11951.1 and 11958.1 and 18195.1 and 627998.1 or 71679.2 and 11957.1 and 100039108.2 and 11958.1 and 11950.2 and 18195.1 and 627998.1 and 57423.3 or 57423.1 and 11950.3 and 71679.1 and 11958.1 and 228033.2 and 18195.1 and 627998.1 and 11957.3 or 11950.1 and 71679.1 and 11958.1 and 57423.2 and 18195.1 and 627998.1 and 11951.2 and 11957.3 or 11957.2 and 11950.3 and 71679.1 and 11951.1 and 11958.1 and 18195.1 and 627998.1 and 57423.3 or 71679.2 and 11957.5 and 11951.1 and 11950.2 and 11958.1 and 18195.1 and 627998.1 and 57423.3 or 11950.3 and 71679.1 and 11958.1 and 11957.4 and 18195.1 and 627998.1 and 228033.3 and 57423.3 or 71679.1 and 11957.4 and 11958.1 and 11950.2 and 18195.1 and 627998.1 and 57423.3 and 11951.2 or 11950.3 and 71679.1 and 11951.1 and 11958.1 and 11957.4 and 18195.1 and 627998.1 and 57423.3 or 71679.2 and 100039108.1 and 11957.1 and 11958.1 and 11950.2 and 18195.1 and 57423.2 and 627998.1 or 71679.1 and 228033.1 and 11957.5 and 11958.1 and 11950.2 and 18195.1 and 627998.1 and 57423.3 or 100039108.1 and 57423.1 and 71679.1 and 11958.1 and 11950.2 and 11957.4 and 18195.1 and 627998.1 or 71679.1 and 228033.1 and 11958.1 and 11950.2 and 18195.1 and 627998.1 and 57423.3 and 11957.3 or 71679.2 and 11950.1 and 11957.1 and 11951.1 and 11958.1 and 57423.2 and 18195.1 and 627998.1 or 71679.2 and 11950.3 and 11958.1 and 18195.1 and 57423.2 and 627998.1 and 228033.3 and 11957.3 or 11950.3 and 71679.1 and 11957.5 and 11958.1 and 18195.1 and 57423.2 and 627998.1 and 11951.2 or 71679.2 and 11957.2 and 100039108.1 and 11950.1 and 11958.1 and 57423.2 and 18195.1 and 627998.1 or 71679.2 and 57423.1 and 11958.1 and 11957.4 and 11950.2 and 18195.1 and 228033.2 and 627998.1 or 71679.2 and 57423.1 and 11957.1 and 11950.3 and 228033.1 and 11958.1 and 18195.1 and 627998.1 or 71679.2 and 11958.1 and 11950.2 and 18195.1 and 57423.2 and 627998.1 and 228033.3 and 11957.3 or 100039108.1 and 57423.1 and 11950.3 and 71679.1 and 11958.1 and 11957.4 and 18195.1 and 627998.1 or 71679.2 and 11950.3 and 100039108.2 and 11958.1 and 11957.4 and 18195.1 and 627998.1 and 57423.3 or 71679.2 and 11950.1 and 11957.5 and 11958.1 and 18195.1 and 627998.1 and 228033.3 and 57423.3 or 11957.2 and 71679.2 and 11950.1 and 100039108.2 and 11958.1 and 57423.2 and 18195.1 and 627998.1 or 11957.2 and 11950.3 and 71679.1 and 100039108.2 and 11958.1 and 18195.1 and 57423.2 and 627998.1 or 71679.2 and 11957.2 and 11958.1 and 11950.2 and 18195.1 and 627998.1 and 228033.3 and 57423.3 or 71679.2 and 11950.3 and 11957.5 and 11958.1 and 57423.2 and 18195.1 and 627998.1 and 228033.3 or 71679.2 and 11950.3 and 11957.5 and 11951.1 and 11958.1 and 18195.1 and 627998.1 and 57423.3 or 71679.2 and 57423.1 and 11957.5 and 11958.1 and 11950.2 and 18195.1 and 228033.2 and 627998.1 or 71679.2 and 57423.1 and 11957.1 and 11951.1 and 11958.1 and 11950.2 and 18195.1 and 627998.1 or 11957.2 and 71679.2 and 57423.1 and 11950.1 and 100039108.2 and 11958.1 and 18195.1 and 627998.1 or 71679.1 and 11951.1 and 11958.1 and 11950.2 and 57423.2 and 18195.1 and 627998.1 and 11957.3 or 71679.2 and 11950.1 and 228033.1 and 11957.5 and 11958.1 and 18195.1 and 57423.2 and 627998.1 or 71679.2 and 57423.1 and 11950.3 and 100039108.2 and 11958.1 and 11957.4 and 18195.1 and 627998.1 or 71679.2 and 11957.2 and 57423.1 and 11950.3 and 100039108.2 and 11958.1 and 18195.1 and 627998.1 or 71679.2 and 100039108.1 and 11958.1 and 11950.2 and 11957.4 and 18195.1 and 627998.1 and 57423.3 or 71679.2 and 11957.1 and 100039108.2 and 11958.1 and 11950.2 and 18195.1 and 57423.2 and 627998.1 or 71679.2 and 57423.1 and 11950.3 and 228033.1 and 11958.1 and 18195.1 and 627998.1 and 11957.3 or 11957.2 and 71679.2 and 57423.1 and 11950.1 and 11958.1 and 18195.1 and 228033.2 and 627998.1 or 11957.2 and 71679.1 and 11958.1 and 11950.2 and 18195.1 and 627998.1 and 57423.3 and 11951.2 or 11950.1 and 71679.1 and 11957.5 and 11958.1 and 18195.1 and 57423.2 and 228033.2 and 627998.1 or 11957.2 and 11950.3 and 71679.1 and 100039108.2 and 11958.1 and 18195.1 and 627998.1 and 57423.3 or 71679.2 and 57423.1 and 11950.1 and 11957.1 and 11958.1 and 18195.1 and 228033.3 and 627998.1 or 71679.2 and 11950.1 and 11957.5 and 11951.1 and 11958.1 and 18195.1 and 627998.1 and 57423.3 or 57423.1 and 11950.1 and 11957.1 and 71679.1 and 11958.1 and 18195.1 and 228033.3 and 627998.1 or 57423.1 and 11957.1 and 11950.3 and 71679.1 and 228033.1 and 11958.1 and 18195.1 and 627998.1 or 57423.1 and 11957.1 and 71679.1 and 228033.1 and 11958.1 and 11950.2 and 18195.1 and 627998.1 or 57423.1 and 11950.1 and 11957.1 and 71679.1 and 100039108.2 and 11958.1 and 18195.1 and 627998.1 or 11950.1 and 11957.1 and 71679.1 and 11958.1 and 18195.1 and 228033.2 and 627998.1 and 57423.3 or 57423.1 and 11950.1 and 71679.1 and 11957.4 and 11958.1 and 18195.1 and 228033.2 and 627998.1 or 71679.2 and 100039108.1 and 11957.1 and 11950.3 and 11958.1 and 18195.1 and 57423.2 and 627998.1 or 11950.1 and 228033.1 and 71679.1 and 11957.5 and 11958.1 and 18195.1 and 57423.2 and 627998.1 or 71679.2 and 100039108.1 and 57423.1 and 11957.1 and 11958.1 and 11950.2 and 18195.1 and 627998.1 or 11950.1 and 71679.1 and 11957.4 and 11958.1 and 18195.1 and 627998.1 and 57423.3 and 11951.2 or 100039108.1 and 11950.3 and 71679.1 and 11958.1 and 11957.4 and 18195.1 and 627998.1 and 57423.3 or 71679.2 and 100039108.1 and 11957.1 and 11958.1 and 11950.2 and 18195.1 and 627998.1 and 57423.3 or 11957.2 and 57423.1 and 11950.1 and 228033.1 and 71679.1 and 11958.1 and 18195.1 and 627998.1 or 11957.1 and 11950.3 and 71679.1 and 11951.1 and 11958.1 and 18195.1 and 57423.2 and 627998.1 or 71679.2 and 100039108.1 and 57423.1 and 11950.1 and 11957.5 and 11958.1 and 18195.1 and 627998.1 or 71679.1 and 11958.1 and 11950.2 and 18195.1 and 627998.1 and 228033.3 and 57423.3 and 11957.3 or 11950.1 and 11957.1 and 71679.1 and 11951.1 and 11958.1 and 57423.2 and 18195.1 and 627998.1 or 11957.2 and 100039108.1 and 57423.1 and 71679.1 and 11958.1 and 11950.2 and 18195.1 and 627998.1 or 11957.2 and 11950.1 and 71679.1 and 11958.1 and 57423.2 and 18195.1 and 228033.3 and 627998.1 or 71679.2 and 11950.1 and 11951.1 and 11958.1 and 57423.2 and 18195.1 and 627998.1 and 11957.3 or 71679.2 and 11950.3 and 11958.1 and 11957.4 and 228033.2 and 18195.1 and 57423.2 and 627998.1 or 71679.2 and 100039108.1 and 57423.1 and 11957.5 and 11958.1 and 11950.2 and 18195.1 and 627998.1 or 57423.1 and 11950.3 and 71679.1 and 11957.5 and 11958.1 and 18195.1 and 228033.2 and 627998.1 or 11950.1 and 57423.1 and 71679.1 and 11957.5 and 11958.1 and 18195.1 and 228033.2 and 627998.1 or 71679.2 and 57423.1 and 11950.3 and 11957.5 and 100039108.2 and 11958.1 and 18195.1 and 627998.1 or 57423.1 and 11950.3 and 71679.1 and 100039108.2 and 11958.1 and 11957.4 and 18195.1 and 627998.1 or 71679.1 and 11958.1 and 11950.2 and 18195.1 and 627998.1 and 57423.3 and 11951.2 and 11957.3 or 71679.2 and 100039108.1 and 11950.1 and 11958.1 and 57423.2 and 18195.1 and 627998.1 and 11957.3 or 11957.1 and 71679.1 and 11958.1 and 11950.2 and 18195.1 and 228033.2 and 627998.1 and 57423.3 or 71679.2 and 57423.1 and 11950.3 and 11958.1 and 228033.2 and 18195.1 and 627998.1 and 11957.3 or 57423.1 and 11950.1 and 11957.1 and 71679.1 and 11951.1 and 11958.1 and 18195.1 and 627998.1 or 100039108.1 and 11957.1 and 11950.3 and 71679.1 and 11958.1 and 18195.1 and 57423.2 and 627998.1 or 11950.3 and 71679.1 and 228033.1 and 11958.1 and 11957.4 and 18195.1 and 57423.2 and 627998.1 or 100039108.1 and 57423.1 and 11950.3 and 71679.1 and 11957.5 and 11958.1 and 18195.1 and 627998.1 or 100039108.1 and 57423.1 and 11950.3 and 71679.1 and 11958.1 and 18195.1 and 627998.1 and 11957.3 or 71679.2 and 11950.3 and 11951.1 and 11958.1 and 11957.4 and 18195.1 and 627998.1 and 57423.3 or 11950.3 and 71679.1 and 228033.1 and 11958.1 and 18195.1 and 57423.2 and 627998.1 and 11957.3 or 11950.1 and 11957.1 and 71679.1 and 11958.1 and 18195.1 and 228033.3 and 627998.1 and 57423.3 or 71679.2 and 11950.1 and 11957.4 and 11958.1 and 57423.2 and 18195.1 and 228033.3 and 627998.1 or 11957.2 and 57423.1 and 11950.3 and 71679.1 and 11951.1 and 11958.1 and 18195.1 and 627998.1 or 100039108.1 and 11950.3 and 71679.1 and 11958.1 and 11957.4 and 18195.1 and 57423.2 and 627998.1 or 11950.1 and 11957.1 and 71679.1 and 11958.1 and 57423.2 and 18195.1 and 228033.3 and 627998.1 or 71679.2 and 11957.2 and 11950.3 and 228033.1 and 11958.1 and 18195.1 and 57423.2 and 627998.1 or 11950.3 and 71679.1 and 11951.1 and 11958.1 and 18195.1 and 57423.2 and 627998.1 and 11957.3 or 71679.2 and 11957.1 and 11950.3 and 11958.1 and 18195.1 and 57423.2 and 627998.1 and 11951.2 or 11950.1 and 228033.1 and 71679.1 and 11958.1 and 11957.4 and 18195.1 and 627998.1 and 57423.3 or 11950.1 and 71679.1 and 11951.1 and 11958.1 and 18195.1 and 627998.1 and 57423.3 and 11957.3 or 57423.1 and 11950.3 and 71679.1 and 100039108.2 and 11958.1 and 18195.1 and 627998.1 and 11957.3 or 11950.1 and 71679.1 and 11957.5 and 11951.1 and 11958.1 and 18195.1 and 57423.2 and 627998.1 or 71679.2 and 11950.1 and 11957.4 and 11958.1 and 57423.2 and 18195.1 and 228033.2 and 627998.1 or 71679.2 and 11957.5 and 11958.1 and 11950.2 and 18195.1 and 627998.1 and 228033.3 and 57423.3 or 11950.3 and 71679.1 and 11958.1 and 11957.4 and 18195.1 and 57423.2 and 627998.1 and 228033.3 or 71679.2 and 11957.5 and 11950.2 and 11958.1 and 18195.1 and 57423.2 and 627998.1 and 11951.2 or 100039108.1 and 57423.1 and 11957.1 and 71679.1 and 11958.1 and 11950.2 and 18195.1 and 627998.1 or 71679.2 and 100039108.1 and 11950.1 and 11957.5 and 11958.1 and 18195.1 and 57423.2 and 627998.1 or 57423.1 and 11950.3 and 71679.1 and 11951.1 and 11958.1 and 18195.1 and 627998.1 and 11957.3 or 11950.1 and 71679.1 and 100039108.2 and 11958.1 and 18195.1 and 627998.1 and 57423.3 and 11957.3 or 71679.2 and 11957.4 and 11958.1 and 11950.2 and 57423.2 and 18195.1 and 627998.1 and 11951.2 or 100039108.1 and 11950.1 and 71679.1 and 11958.1 and 18195.1 and 627998.1 and 57423.3 and 11957.3 or 71679.2 and 100039108.1 and 57423.1 and 11958.1 and 11950.2 and 18195.1 and 627998.1 and 11957.3 or 57423.1 and 11950.1 and 71679.1 and 11958.1 and 18195.1 and 228033.2 and 627998.1 and 11957.3 or 11950.1 and 11957.1 and 71679.1 and 11958.1 and 57423.2 and 18195.1 and 627998.1 and 11951.2 or 11950.1 and 11957.1 and 71679.1 and 11951.1 and 11958.1 and 18195.1 and 627998.1 and 57423.3 or 100039108.1 and 11950.1 and 11957.1 and 71679.1 and 11958.1 and 57423.2 and 18195.1 and 627998.1 or 71679.2 and 11958.1 and 11957.4 and 11950.2 and 18195.1 and 57423.2 and 627998.1 and 228033.3 or 57423.1 and 71679.1 and 100039108.2 and 11958.1 and 11957.4 and 11950.2 and 18195.1 and 627998.1 or 57423.1 and 11950.1 and 228033.1 and 71679.1 and 11957.5 and 11958.1 and 18195.1 and 627998.1 or 11957.2 and 71679.1 and 228033.1 and 11958.1 and 11950.2 and 18195.1 and 627998.1 and 57423.3 or 11957.2 and 11950.3 and 71679.1 and 11951.1 and 11958.1 and 18195.1 and 57423.2 and 627998.1 or 71679.2 and 11957.5 and 11951.1 and 11950.2 and 11958.1 and 18195.1 and 57423.2 and 627998.1 or 57423.1 and 11950.1 and 71679.1 and 11951.1 and 11957.4 and 11958.1 and 18195.1 and 627998.1 or 11957.2 and 57423.1 and 71679.1 and 11958.1 and 11950.2 and 18195.1 and 627998.1 and 228033.3 or 71679.1 and 11958.1 and 11950.2 and 18195.1 and 57423.2 and 228033.2 and 627998.1 and 11957.3 or 71679.1 and 11958.1 and 11957.4 and 11950.2 and 18195.1 and 228033.2 and 627998.1 and 57423.3 or 71679.2 and 11957.2 and 11950.3 and 11951.1 and 11958.1 and 18195.1 and 627998.1 and 57423.3 or 71679.2 and 11957.2 and 11950.3 and 11958.1 and 18195.1 and 627998.1 and 11951.2 and 57423.3 or 11957.2 and 71679.2 and 11950.1 and 11958.1 and 18195.1 and 228033.3 and 627998.1 and 57423.3 or 57423.1 and 11957.1 and 11950.3 and 71679.1 and 100039108.2 and 11958.1 and 18195.1 and 627998.1 or 71679.2 and 57423.1 and 11950.3 and 11958.1 and 11957.4 and 18195.1 and 627998.1 and 11951.2 or 57423.1 and 71679.1 and 11951.1 and 11958.1 and 11950.2 and 18195.1 and 627998.1 and 11957.3 or 11957.2 and 71679.1 and 228033.1 and 11958.1 and 11950.2 and 18195.1 and 57423.2 and 627998.1 or 71679.2 and 57423.1 and 11957.1 and 11958.1 and 11950.2 and 18195.1 and 627998.1 and 228033.3 or 71679.2 and 11957.2 and 100039108.1 and 11958.1 and 11950.2 and 18195.1 and 627998.1 and 57423.3 or 57423.1 and 11950.3 and 71679.1 and 228033.1 and 11958.1 and 18195.1 and 627998.1 and 11957.3 or 100039108.1 and 11950.1 and 71679.1 and 11958.1 and 57423.2 and 18195.1 and 627998.1 and 11957.3 or 71679.2 and 11957.2 and 11958.1 and 11950.2 and 18195.1 and 228033.2 and 627998.1 and 57423.3 or 11950.1 and 71679.1 and 100039108.2 and 11957.4 and 11958.1 and 57423.2 and 18195.1 and 627998.1 or 11957.1 and 71679.1 and 100039108.2 and 11958.1 and 11950.2 and 18195.1 and 627998.1 and 57423.3 or 11957.2 and 100039108.1 and 71679.1 and 11958.1 and 11950.2 and 57423.2 and 18195.1 and 627998.1 or 71679.2 and 57423.1 and 11950.1 and 11951.1 and 11958.1 and 18195.1 and 627998.1 and 11957.3 or 71679.2 and 11957.2 and 57423.1 and 11950.3 and 11951.1 and 11958.1 and 18195.1 and 627998.1 or 71679.2 and 228033.1 and 11957.5 and 11958.1 and 11950.2 and 18195.1 and 57423.2 and 627998.1 or 71679.2 and 57423.1 and 11957.1 and 11958.1 and 11950.2 and 18195.1 and 627998.1 and 11951.2 or 11950.3 and 71679.1 and 11957.5 and 11958.1 and 18195.1 and 627998.1 and 11951.2 and 57423.3 or 11950.1 and 71679.1 and 11957.5 and 11958.1 and 18195.1 and 627998.1 and 57423.3 and 11951.2 or 11957.1 and 11950.3 and 71679.1 and 11958.1 and 18195.1 and 57423.2 and 627998.1 and 11951.2 or 71679.2 and 100039108.1 and 11958.1 and 11950.2 and 11957.4 and 18195.1 and 57423.2 and 627998.1 or 11950.1 and 11957.1 and 71679.1 and 11958.1 and 57423.2 and 18195.1 and 228033.2 and 627998.1 or 11957.2 and 71679.1 and 11958.1 and 11950.2 and 18195.1 and 57423.2 and 228033.2 and 627998.1 or 71679.2 and 57423.1 and 11950.3 and 11957.5 and 11958.1 and 18195.1 and 228033.2 and 627998.1 or 71679.2 and 11957.2 and 57423.1 and 11958.1 and 11950.2 and 18195.1 and 228033.2 and 627998.1 or 11957.2 and 11950.3 and 71679.1 and 11958.1 and 18195.1 and 627998.1 and 11951.2 and 57423.3 or 57423.1 and 71679.1 and 11957.4 and 11958.1 and 11950.2 and 18195.1 and 627998.1 and 11951.2 or 11957.2 and 71679.2 and 57423.1 and 11951.1 and 11958.1 and 11950.2 and 18195.1 and 627998.1 or 71679.2 and 228033.1 and 11957.5 and 11958.1 and 11950.2 and 18195.1 and 627998.1 and 57423.3 or 71679.1 and 11958.1 and 11957.4 and 11950.2 and 18195.1 and 627998.1 and 228033.3 and 57423.3 or 57423.1 and 71679.1 and 11951.1 and 11957.4 and 11958.1 and 11950.2 and 18195.1 and 627998.1 or 71679.2 and 100039108.1 and 11957.5 and 11958.1 and 11950.2 and 18195.1 and 57423.2 and 627998.1 or 71679.2 and 11957.2 and 100039108.1 and 57423.1 and 11950.1 and 11958.1 and 18195.1 and 627998.1 or 71679.2 and 11957.2 and 11950.3 and 11958.1 and 18195.1 and 57423.2 and 627998.1 and 228033.3 or 11957.1 and 71679.1 and 11958.1 and 11950.2 and 18195.1 and 57423.2 and 627998.1 and 228033.3 or 11950.1 and 11957.1 and 71679.1 and 100039108.2 and 11958.1 and 57423.2 and 18195.1 and 627998.1 or 71679.2 and 100039108.1 and 11950.3 and 11957.5 and 11958.1 and 57423.2 and 18195.1 and 627998.1 or 71679.2 and 11950.1 and 11957.1 and 100039108.2 and 11958.1 and 18195.1 and 627998.1 and 57423.3 or 11957.2 and 11950.3 and 71679.1 and 228033.1 and 11958.1 and 18195.1 and 57423.2 and 627998.1 or 11950.3 and 71679.1 and 11958.1 and 11957.4 and 18195.1 and 57423.2 and 627998.1 and 11951.2 or 11957.2 and 11950.1 and 228033.1 and 71679.1 and 11958.1 and 18195.1 and 627998.1 and 57423.3 or 71679.2 and 57423.1 and 11950.1 and 11957.4 and 11958.1 and 18195.1 and 228033.2 and 627998.1 or 71679.2 and 11957.2 and 11950.3 and 100039108.2 and 11958.1 and 18195.1 and 57423.2 and 627998.1 or 11957.2 and 11950.3 and 71679.1 and 11958.1 and 228033.2 and 18195.1 and 627998.1 and 57423.3 or 11957.1 and 11950.3 and 71679.1 and 11958.1 and 18195.1 and 627998.1 and 228033.3 and 57423.3 or 71679.2 and 57423.1 and 11950.1 and 228033.1 and 11958.1 and 11957.4 and 18195.1 and 627998.1 or 71679.2 and 11957.2 and 100039108.2 and 11958.1 and 11950.2 and 18195.1 and 627998.1 and 57423.3 or 71679.1 and 11958.1 and 11950.2 and 18195.1 and 57423.2 and 627998.1 and 228033.3 and 11957.3 or 71679.2 and 57423.1 and 11950.3 and 11957.5 and 11951.1 and 11958.1 and 18195.1 and 627998.1 or 100039108.1 and 57423.1 and 71679.1 and 11958.1 and 11950.2 and 18195.1 and 627998.1 and 11957.3 or 11957.2 and 71679.1 and 11951.1 and 11958.1 and 11950.2 and 18195.1 and 627998.1 and 57423.3 or 11957.2 and 57423.1 and 11950.3 and 71679.1 and 228033.1 and 11958.1 and 18195.1 and 627998.1 or 11957.2 and 57423.1 and 11950.1 and 71679.1 and 11958.1 and 18195.1 and 228033.3 and 627998.1 or 71679.2 and 11957.1 and 11950.3 and 11958.1 and 18195.1 and 627998.1 and 11951.2 and 57423.3 or 11950.3 and 71679.1 and 228033.1 and 11957.5 and 11958.1 and 18195.1 and 627998.1 and 57423.3 or 71679.2 and 100039108.1 and 11950.3 and 11958.1 and 11957.4 and 18195.1 and 57423.2 and 627998.1 or 71679.2 and 11951.1 and 11957.4 and 11958.1 and 11950.2 and 18195.1 and 627998.1 and 57423.3 or 100039108.1 and 11950.1 and 71679.1 and 11958.1 and 11957.4 and 18195.1 and 627998.1 and 57423.3 or 71679.2 and 11957.5 and 100039108.2 and 11958.1 and 11950.2 and 18195.1 and 57423.2 and 627998.1 or 71679.2 and 11950.1 and 11957.1 and 11958.1 and 18195.1 and 228033.2 and 627998.1 and 57423.3 or 71679.2 and 11957.2 and 100039108.1 and 57423.1 and 11958.1 and 11950.2 and 18195.1 and 627998.1 or 57423.1 and 11950.3 and 71679.1 and 11957.5 and 11958.1 and 18195.1 and 627998.1 and 228033.3 or 71679.2 and 11950.3 and 11957.5 and 11951.1 and 11958.1 and 18195.1 and 57423.2 and 627998.1 or 71679.2 and 100039108.2 and 11958.1 and 11950.2 and 18195.1 and 57423.2 and 627998.1 and 11957.3 or 71679.2 and 11957.2 and 57423.1 and 228033.1 and 11958.1 and 11950.2 and 18195.1 and 627998.1 or 71679.2 and 57423.1 and 11951.1 and 11957.4 and 11958.1 and 11950.2 and 18195.1 and 627998.1 or 11950.1 and 71679.1 and 11957.5 and 11958.1 and 18195.1 and 228033.2 and 627998.1 and 57423.3 or 71679.2 and 100039108.1 and 57423.1 and 11950.3 and 11958.1 and 18195.1 and 627998.1 and 11957.3 or 11957.2 and 71679.2 and 11950.1 and 11951.1 and 11958.1 and 18195.1 and 627998.1 and 57423.3 or 100039108.1 and 71679.1 and 11957.5 and 11958.1 and 11950.2 and 18195.1 and 627998.1 and 57423.3 or 71679.1 and 228033.1 and 11958.1 and 11950.2 and 18195.1 and 57423.2 and 627998.1 and 11957.3 or 11950.3 and 71679.1 and 11958.1 and 11957.4 and 228033.2 and 18195.1 and 627998.1 and 57423.3 or 71679.2 and 11950.1 and 11957.4 and 11958.1 and 57423.2 and 18195.1 and 627998.1 and 11951.2 or 71679.2 and 11950.3 and 228033.1 and 11958.1 and 11957.4 and 18195.1 and 627998.1 and 57423.3 or 71679.2 and 11957.2 and 57423.1 and 11950.1 and 228033.1 and 11958.1 and 18195.1 and 627998.1 or 11950.3 and 71679.1 and 100039108.2 and 11958.1 and 18195.1 and 627998.1 and 57423.3 and 11957.3 or 71679.2 and 11957.1 and 11950.3 and 11958.1 and 228033.2 and 18195.1 and 627998.1 and 57423.3 or 11957.2 and 71679.2 and 57423.1 and 11950.1 and 11958.1 and 18195.1 and 228033.3 and 627998.1 or 71679.1 and 228033.1 and 11958.1 and 11950.2 and 11957.4 and 18195.1 and 57423.2 and 627998.1 or 71679.2 and 11950.3 and 11951.1 and 11958.1 and 18195.1 and 627998.1 and 57423.3 and 11957.3 or 71679.2 and 11950.3 and 11958.1 and 18195.1 and 57423.2 and 627998.1 and 11951.2 and 11957.3 or 57423.1 and 11950.3 and 71679.1 and 11957.5 and 11958.1 and 18195.1 and 627998.1 and 11951.2 or 71679.2 and 100039108.1 and 11950.1 and 11957.5 and 11958.1 and 18195.1 and 627998.1 and 57423.3 or 71679.1 and 11957.4 and 11958.1 and 11950.2 and 57423.2 and 18195.1 and 627998.1 and 11951.2 or 11957.2 and 57423.1 and 11950.1 and 71679.1 and 11958.1 and 18195.1 and 228033.2 and 627998.1 or 11957.2 and 71679.1 and 11958.1 and 11950.2 and 18195.1 and 627998.1 and 228033.3 and 57423.3 or 11957.1 and 71679.1 and 11951.1 and 11958.1 and 11950.2 and 57423.2 and 18195.1 and 627998.1 or 71679.2 and 57423.1 and 11950.1 and 11957.4 and 11958.1 and 18195.1 and 627998.1 and 11951.2 or 11957.1 and 11950.3 and 71679.1 and 100039108.2 and 11958.1 and 18195.1 and 57423.2 and 627998.1 or 71679.2 and 228033.1 and 11958.1 and 11950.2 and 11957.4 and 18195.1 and 627998.1 and 57423.3 or 71679.2 and 57423.1 and 100039108.2 and 11958.1 and 11957.4 and 11950.2 and 18195.1 and 627998.1 or 71679.2 and 100039108.1 and 57423.1 and 11950.3 and 11958.1 and 11957.4 and 18195.1 and 627998.1 or 71679.2 and 11957.2 and 100039108.1 and 57423.1 and 11950.3 and 11958.1 and 18195.1 and 627998.1 or 71679.2 and 11950.1 and 11957.5 and 11958.1 and 18195.1 and 57423.2 and 228033.2 and 627998.1 or 11957.2 and 57423.1 and 71679.1 and 100039108.2 and 11958.1 and 11950.2 and 18195.1 and 627998.1 or 71679.2 and 11957.1 and 11958.1 and 11950.2 and 18195.1 and 627998.1 and 228033.3 and 57423.3 or 71679.2 and 11950.1 and 11957.1 and 11958.1 and 18195.1 and 228033.3 and 627998.1 and 57423.3 or 71679.2 and 11957.1 and 11950.3 and 100039108.2 and 11958.1 and 18195.1 and 627998.1 and 57423.3 or 71679.2 and 100039108.1 and 11957.5 and 11958.1 and 11950.2 and 18195.1 and 627998.1 and 57423.3 or 71679.2 and 11950.1 and 11958.1 and 18195.1 and 627998.1 and 57423.3 and 11951.2 and 11957.3 or 11950.1 and 71679.1 and 11951.1 and 11957.4 and 11958.1 and 57423.2 and 18195.1 and 627998.1 or 71679.2 and 57423.1 and 11950.1 and 11957.1 and 11958.1 and 18195.1 and 627998.1 and 11951.2 or 11957.2 and 100039108.1 and 11950.3 and 71679.1 and 11958.1 and 18195.1 and 57423.2 and 627998.1 or 71679.2 and 11950.3 and 11958.1 and 228033.2 and 18195.1 and 627998.1 and 57423.3 and 11957.3 or 57423.1 and 71679.1 and 228033.1 and 11957.5 and 11958.1 and 11950.2 and 18195.1 and 627998.1 or 57423.1 and 11950.1 and 71679.1 and 100039108.2 and 11957.4 and 11958.1 and 18195.1 and 627998.1 or 71679.1 and 228033.1 and 11958.1 and 11950.2 and 11957.4 and 18195.1 and 627998.1 and 57423.3 or 71679.2 and 11957.5 and 11958.1 and 11950.2 and 18195.1 and 57423.2 and 228033.2 and 627998.1 or 11957.1 and 11950.3 and 71679.1 and 11958.1 and 18195.1 and 57423.2 and 627998.1 and 228033.3 or 71679.2 and 57423.1 and 11957.5 and 11951.1 and 11950.2 and 11958.1 and 18195.1 and 627998.1 or 57423.1 and 11950.3 and 71679.1 and 11958.1 and 18195.1 and 627998.1 and 228033.3 and 11957.3 or 57423.1 and 71679.1 and 11957.5 and 100039108.2 and 11958.1 and 11950.2 and 18195.1 and 627998.1 or 71679.1 and 11958.1 and 11950.2 and 57423.2 and 18195.1 and 627998.1 and 11951.2 and 11957.3 or 57423.1 and 71679.1 and 11957.5 and 11958.1 and 11950.2 and 18195.1 and 627998.1 and 228033.3 or 71679.2 and 11958.1 and 11950.2 and 18195.1 and 228033.2 and 627998.1 and 57423.3 and 11957.3 or 71679.2 and 11957.5 and 11950.2 and 11958.1 and 18195.1 and 627998.1 and 57423.3 and 11951.2 or 71679.2 and 11957.1 and 11950.3 and 228033.1 and 11958.1 and 18195.1 and 57423.2 and 627998.1 or 71679.2 and 11950.1 and 228033.1 and 11957.5 and 11958.1 and 18195.1 and 627998.1 and 57423.3 or 57423.1 and 11950.3 and 71679.1 and 11951.1 and 11958.1 and 11957.4 and 18195.1 and 627998.1 or 71679.2 and 11950.1 and 11951.1 and 11958.1 and 18195.1 and 627998.1 and 57423.3 and 11957.3 or 71679.2 and 100039108.1 and 57423.1 and 11958.1 and 11950.2 and 11957.4 and 18195.1 and 627998.1 or 71679.2 and 11957.2 and 11950.3 and 11958.1 and 18195.1 and 627998.1 and 228033.3 and 57423.3 or 71679.1 and 100039108.2 and 11958.1 and 11957.4 and 11950.2 and 18195.1 and 57423.2 and 627998.1 or 71679.2 and 11950.3 and 11957.5 and 11958.1 and 18195.1 and 627998.1 and 228033.3 and 57423.3 or 71679.2 and 57423.1 and 11951.1 and 11958.1 and 11950.2 and 18195.1 and 627998.1 and 11957.3 or 71679.2 and 57423.1 and 11958.1 and 11950.2 and 18195.1 and 627998.1 and 228033.3 and 11957.3 or 71679.2 and 100039108.1 and 57423.1 and 11950.1 and 11957.1 and 11958.1 and 18195.1 and 627998.1 or 11957.2 and 11950.3 and 71679.1 and 11958.1 and 18195.1 and 57423.2 and 627998.1 and 228033.3 or 71679.2 and 11950.3 and 11958.1 and 18195.1 and 627998.1 and 228033.3 and 57423.3 and 11957.3 or 71679.2 and 11950.3 and 11951.1 and 11958.1 and 11957.4 and 18195.1 and 57423.2 and 627998.1 or 100039108.1 and 71679.1 and 11958.1 and 11950.2 and 18195.1 and 627998.1 and 57423.3 and 11957.3 or 71679.1 and 11958.1 and 11950.2 and 18195.1 and 228033.2 and 627998.1 and 57423.3 and 11957.3 or 71679.2 and 57423.1 and 11957.1 and 11950.3 and 11951.1 and 11958.1 and 18195.1 and 627998.1 or 11957.2 and 71679.2 and 11958.1 and 11950.2 and 57423.2 and 18195.1 and 627998.1 and 11951.2 or 11957.2 and 11950.1 and 71679.1 and 11958.1 and 18195.1 and 627998.1 and 57423.3 and 11951.2 or 11957.1 and 71679.1 and 11958.1 and 11950.2 and 57423.2 and 18195.1 and 627998.1 and 11951.2 or 11957.2 and 71679.1 and 100039108.2 and 11958.1 and 11950.2 and 18195.1 and 627998.1 and 57423.3 or 71679.2 and 100039108.1 and 11950.3 and 11958.1 and 18195.1 and 627998.1 and 57423.3 and 11957.3 or 71679.2 and 11950.1 and 11957.4 and 11958.1 and 18195.1 and 627998.1 and 57423.3 and 11951.2 or 11957.2 and 71679.1 and 11958.1 and 11950.2 and 57423.2 and 18195.1 and 627998.1 and 11951.2 or 71679.2 and 11950.1 and 228033.1 and 11958.1 and 11957.4 and 57423.2 and 18195.1 and 627998.1 or 57423.1 and 71679.1 and 11957.5 and 11950.2 and 11958.1 and 18195.1 and 627998.1 and 11951.2 or 11957.1 and 71679.1 and 11951.1 and 11958.1 and 11950.2 and 18195.1 and 627998.1 and 57423.3 or 11957.2 and 11950.1 and 71679.1 and 11958.1 and 57423.2 and 18195.1 and 228033.2 and 627998.1 or 57423.1 and 11950.3 and 71679.1 and 11958.1 and 11957.4 and 18195.1 and 627998.1 and 228033.3 or 71679.2 and 11950.1 and 11957.1 and 228033.1 and 11958.1 and 57423.2 and 18195.1 and 627998.1 or 11957.1 and 11950.3 and 71679.1 and 228033.1 and 11958.1 and 18195.1 and 627998.1 and 57423.3 or 71679.2 and 11957.5 and 100039108.2 and 11958.1 and 11950.2 and 18195.1 and 627998.1 and 57423.3 or 71679.2 and 11950.1 and 100039108.2 and 11958.1 and 18195.1 and 627998.1 and 57423.3 and 11957.3 or 71679.2 and 57423.1 and 11950.3 and 11951.1 and 11958.1 and 11957.4 and 18195.1 and 627998.1 or 100039108.1 and 11950.1 and 11957.1 and 71679.1 and 11958.1 and 18195.1 and 627998.1 and 57423.3 or 11950.3 and 71679.1 and 11958.1 and 228033.2 and 18195.1 and 57423.2 and 627998.1 and 11957.3 or 57423.1 and 11950.1 and 71679.1 and 11957.4 and 11958.1 and 18195.1 and 627998.1 and 11951.2 or 71679.2 and 11950.3 and 11957.5 and 11958.1 and 18195.1 and 228033.2 and 627998.1 and 57423.3 or 11950.3 and 71679.1 and 11958.1 and 11957.4 and 18195.1 and 627998.1 and 11951.2 and 57423.3 or 71679.2 and 11957.2 and 11950.3 and 11951.1 and 11958.1 and 18195.1 and 57423.2 and 627998.1 or 11957.2 and 57423.1 and 71679.1 and 11958.1 and 11950.2 and 18195.1 and 627998.1 and 11951.2 or 71679.2 and 11950.3 and 11958.1 and 228033.2 and 18195.1 and 57423.2 and 627998.1 and 11957.3 or 71679.1 and 11957.5 and 11951.1 and 11950.2 and 11958.1 and 18195.1 and 57423.2 and 627998.1 or 11957.2 and 71679.2 and 11950.1 and 11958.1 and 18195.1 and 627998.1 and 57423.3 and 11951.2 or 71679.2 and 11950.1 and 11957.1 and 100039108.2 and 11958.1 and 57423.2 and 18195.1 and 627998.1 or 71679.2 and 11950.1 and 11957.5 and 11958.1 and 18195.1 and 57423.2 and 627998.1 and 228033.3 or 71679.2 and 57423.1 and 228033.1 and 11957.5 and 11958.1 and 11950.2 and 18195.1 and 627998.1 or 57423.1 and 11950.3 and 71679.1 and 11957.5 and 100039108.2 and 11958.1 and 18195.1 and 627998.1 or 71679.2 and 57423.1 and 11957.1 and 11950.3 and

(continued) 100039108.2 and 11958.1 and 18195.1 and 627998.1 or 71679.2 and 100039108.1 and 11950.1 and 11958.1 and 18195.1 and 627998.1 and 57423.3 and 11957.3 or 71679.2 and 11957.5 and 11958.1 and 11950.2 and 18195.1 and 57423.2 and 627998.1 and 228033.3 or 71679.1 and 11951.1 and 11957.4 and 11958.1 and 11950.2 and 18195.1 and 627998.1 and 57423.3 or 71679.2 and 11958.1 and 11950.2 and 18195.1 and 627998.1 and 57423.3 and 11951.2 and 11957.3 or 11957.2 and 57423.1 and 11950.3 and 71679.1 and 11958.1 and 18195.1 and 627998.1 and 228033.3 or 71679.2 and 11950.3 and 228033.1 and 11958.1 and 18195.1 and 627998.1 and 57423.3 and 11957.3 or 71679.2 and 11950.1 and 57423.1 and 11957.5 and 100039108.2 and 11958.1 and 18195.1 and 627998.1 or 71679.2 and 11950.1 and 11957.1 and 11958.1 and 57423.2 and 18195.1 and 228033.3 and 627998.1 or 71679.2 and 100039108.1 and 57423.1 and 11950.1 and 11958.1 and 11957.4 and 18195.1 and 627998.1 or 71679.2 and 11957.1 and 11951.1 and 11958.1 and 11950.2 and 18195.1 and 627998.1 and 57423.3 or 100039108.1 and 71679.1 and 11957.5 and 11958.1 and 11950.2 and 18195.1 and 57423.2 and 627998.1 or 11950.3 and 71679.1 and 11957.5 and 100039108.2 and 11958.1 and 18195.1 and 627998.1 and 57423.3 or 57423.1 and 71679.1 and 100039108.2 and 11958.1 and 11950.2 and 18195.1 and 627998.1 and 11957.3 or 71679.2 and 11957.2 and 11958.1 and 11950.2 and 18195.1 and 57423.2 and 228033.2 and 627998.1 or 11957.2 and 57423.1 and 11950.1 and 71679.1 and 100039108.2 and 11958.1 and 18195.1 and 627998.1 or 11957.2 and 11950.1 and 71679.1 and 100039108.2 and 11958.1 and 18195.1 and 627998.1 and 57423.3 or 11950.1 and 71679.1 and 11957.5 and 11951.1 and 11958.1 and 18195.1 and 627998.1 and 57423.3 or 11957.1 and 71679.1 and 11958.1 and 11950.2 and 18195.1 and 627998.1 and 228033.3 and 57423.3 or 11950.3 and 71679.1 and 100039108.2 and 11958.1 and 11957.4 and 18195.1 and 627998.1 and 57423.3 or 71679.2 and 11950.3 and 100039108.2 and 11958.1 and 11957.4 and 18195.1 and 57423.2 and 627998.1 or 71679.2 and 11957.2 and 57423.1 and 11958.1 and 11950.2 and 18195.1 and 627998.1 and 228033.3 or 11957.2 and 100039108.1 and 11950.1 and 71679.1 and 11958.1 and 57423.2 and 18195.1 and 627998.1 or 100039108.1 and 11950.1 and 71679.1 and 11957.5 and 11958.1 and 18195.1 and 57423.2 and 627998.1 or 11957.2 and 11950.3 and 71679.1 and 11958.1 and 228033.2 and 18195.1 and 57423.2 and 627998.1 or 57423.1 and 11957.1 and 11950.3 and 71679.1 and 11958.1 and 228033.2 and 18195.1 and 627998.1 or 71679.2 and 11950.1 and 228033.1 and 11958.1 and 11957.4 and 18195.1 and 627998.1 and 57423.3 or 71679.1 and 11957.5 and 11950.2 and 11958.1 and 18195.1 and 627998.1 and 57423.3 and 11951.2 or 71679.2 and 57423.1 and 11950.1 and 11958.1 and 18195.1 and 228033.3 and 627998.1 and 11957.3 or 71679.2 and 11950.1 and 100039108.2 and 11958.1 and 57423.2 and 18195.1 and 627998.1 and 11957.3 or 71679.2 and 57423.1 and 11958.1 and 11957.4 and 11950.2 and 18195.1 and 627998.1 and 228033.3 or 71679.2 and 11950.3 and 228033.1 and 11958.1 and 11957.4 and 18195.1 and 57423.2 and 627998.1

Subsystem: Oxidative Phosphorylation